Biotin metabolism - Chlamydia psittaci MN
KEGG pathway cpsi00780
Organism: Chlamydia psittaci MN (Prokaryotes > Bacteria > Chlamydiota > Chlamydia)
Derived from the reference map by orthology, which does not show that the pathway is active here.
Class: Metabolism > Metabolism of cofactors and vitamins

Biotin biosynthesis, pimeloyl-ACP/CoA => biotin (module M00123, complete in this genome)
1) Pimeloyl-[acyl-carrier protein] => 8-Amino-7-oxononanoate. Pimeloyl-[acyl-carrier protein] + L-Alanine <=> 8-Amino-7-oxononanoate + Acyl-carrier protein + CO2 (R10124, EC 2.3.1.47). Catalysed by 8-amino-7-oxononanoate synthase: B599_0771.
2) New starting compound: Pimeloyl-CoA => 8-Amino-7-oxononanoate. Pimeloyl-CoA + L-Alanine <=> 8-Amino-7-oxononanoate + CoA + CO2 (R03210, EC 2.3.1.47). Catalysed by 8-amino-7-oxononanoate synthase: B599_0771.
3) 8-Amino-7-oxononanoate => 7,8-Diaminononanoate. S-Adenosyl-L-methionine + 8-Amino-7-oxononanoate <=> S-Adenosyl-4-methylthio-2-oxobutanoate + 7,8-Diaminononanoate (R03231, EC 2.6.1.62). Catalysed by adenosylmethionine---8-amino-7-oxononanoate aminotransferase: bioA (B599_0773).
4) 7,8-Diaminononanoate => Dethiobiotin. ATP + 7,8-Diaminononanoate + CO2 <=> ADP + Orthophosphate + Dethiobiotin (R03182, EC 6.3.3.3). Catalysed by dethiobiotin synthetase: bioD (B599_0772).
5) Dethiobiotin => Biotin. Dethiobiotin + Sulfur donor + 2 S-Adenosyl-L-methionine + 2 e- + 2 H+ <=> Biotin + 2 L-Methionine + 2 5'-Deoxyadenosine (R01078, EC 2.8.1.6). Catalysed by biotin synthase: bioB (B599_0770).

Pimeloyl-ACP biosynthesis, BioC-BioH pathway, malonyl-ACP => pimeloyl-ACP (module M00572, partly present)
1) Malonyl-[acyl-carrier protein] => Malonyl-[acp] methyl ester. Reaction R09543. No gene is listed for this step.
2) Malonyl-[acp] methyl ester => 3-Ketoglutaryl-[acp] methyl ester. Malonyl-[acp] methyl ester + Malonyl-[acyl-carrier protein] <=> 3-Ketoglutaryl-[acp] methyl ester + CO2 + Acyl-carrier protein (R10115, EC 2.3.1.179). Catalysed by 3-oxoacyl-[acyl-carrier-protein] synthase II: fabF (B599_0904).
3) 3-Ketoglutaryl-[acp] methyl ester => 3-Hydroxyglutaryl-[acp] methyl ester. 3-Ketoglutaryl-[acp] methyl ester + NADPH + H+ <=> 3-Hydroxyglutaryl-[acp] methyl ester + NADP+ (R10116, EC 1.1.1.100). Catalysed by 3-oxoacyl-[acyl-carrier protein] reductase: fabG (B599_0526), B599_0769.
4) 3-Hydroxyglutaryl-[acp] methyl ester => Enoylglutaryl-[acp] methyl ester. 3-Hydroxyglutaryl-[acp] methyl ester <=> Enoylglutaryl-[acp] methyl ester + H2O (R10117, EC 4.2.1.59). Catalysed by 3-hydroxyacyl-[acyl-carrier-protein] dehydratase: fabZ (B599_0103).
5) Enoylglutaryl-[acp] methyl ester => Glutaryl-[acp] methyl ester. Enoylglutaryl-[acp] methyl ester + NADPH + H+ <=> Glutaryl-[acp] methyl ester + NADP+ (R10118, EC 1.3.1.10). Catalysed by enoyl-[acyl-carrier protein] reductase I: B599_0421.
6) Glutaryl-[acp] methyl ester => 3-Ketopimeloyl-[acp] methyl ester. Glutaryl-[acp] methyl ester + Malonyl-[acyl-carrier protein] <=> 3-Ketopimeloyl-[acp] methyl ester + CO2 + Acyl-carrier protein (R10119, EC 2.3.1.179). Catalysed by 3-oxoacyl-[acyl-carrier-protein] synthase II: fabF.
7) 3-Ketopimeloyl-[acp] methyl ester => 3-Hydroxypimeloyl-[acp] methyl ester. 3-Ketopimeloyl-[acp] methyl ester + NADPH + H+ <=> 3-Hydroxypimeloyl-[acp] methyl ester + NADP+ (R10120, EC 1.1.1.100). Catalysed by 3-oxoacyl-[acyl-carrier protein] reductase: fabG, B599_0769.
8) 3-Hydroxypimeloyl-[acp] methyl ester => Enoylpimeloyl-[acp] methyl ester. 3-Hydroxypimeloyl-[acp] methyl ester <=> Enoylpimeloyl-[acp] methyl ester + H2O (R10121, EC 4.2.1.59). Catalysed by 3-hydroxyacyl-[acyl-carrier-protein] dehydratase: fabZ.
9) Enoylpimeloyl-[acp] methyl ester => Pimeloyl-[acyl-carrier protein] methyl ester. Enoylpimeloyl-[acp] methyl ester + NADPH + H+ <=> Pimeloyl-[acyl-carrier protein] methyl ester + NADP+ (R10122, EC 1.3.1.10). Catalysed by enoyl-[acyl-carrier protein] reductase I: B599_0421.
10) Pimeloyl-[acyl-carrier protein] methyl ester => Pimeloyl-[acyl-carrier protein]. Reaction R09725. No gene is listed for this step.

Further reactions
8-Amino-7-(carboxyamino)nonanoate => Dethiobiotin. 8-Amino-7-(carboxyamino)nonanoate + ATP <=> Dethiobiotin + ADP + Orthophosphate (R12934, EC 6.3.3.3). Catalysed by dethiobiotin synthetase: bioD.
Biotin => Biotinyl-5'-AMP. ATP + Biotin <=> Diphosphate + Biotinyl-5'-AMP (R01074, EC 6.3.4.15). Catalysed by BirA family transcriptional regulator, biotin operon repressor / biotin---[acetyl-CoA-carboxylase] ligase: B599_0965.
Biotinyl-5'-AMP => Holo-[carboxylase]. Biotinyl-5'-AMP + Apo-[carboxylase] <=> AMP + Holo-[carboxylase] (R05145, EC 6.3.4.15). Catalysed by BirA family transcriptional regulator, biotin operon repressor / biotin---[acetyl-CoA-carboxylase] ligase: B599_0965.

Modules complete in this genome
Biotin biosynthesis, pimeloyl-ACP/CoA => biotin (M00123)
